Pyruvate metabolism in Shewanella baltica
Subsystem of Shewanella_baltica_S30_bc25__testmultiplegenomes_RAST_fbamodel_SEED_model (TheMEMOLab/SalmonMicrobialGenomeAtlas_SMGA), a genome-scale metabolic model of Shewanella baltica. It holds 10 reactions and 11 genes.
The model file names no subsystems; reactions are grouped by the subsystem or pathway that their identifiers have in BiGG, VMH, KEGG or MetaCyc, so a group may be only a fragment of its pathway.

- Phosphate + Oxaloacetate + H+ <-> H2O + CO2 + Phosphoenolpyruvate in the cytosol_0. phosphate oxaloacetate carboxy lyase adding phosphatephosphoenolpyruvate forming (EC 4.1.1.31), encoded by Shewanella_baltica_S30_bc25__testmultiplegenomes.RAST.CDS.250.
- H2O + (R)-S-Lactoylglutathione -> GSH + H+ + D-Lactate in the cytosol_0. S Lactoylglutathione hydrolase (EC 3.1.2.6), encoded by Shewanella_baltica_S30_bc25__testmultiplegenomes.RAST.CDS.2053.
- (R)-S-Lactoylglutathione <-> GSH + 2-Oxopropanal in the cytosol_0. S Lactoylglutathione methylglyoxal lyase isomerizing (EC 4.4.1.5), encoded by Shewanella_baltica_S30_bc25__testmultiplegenomes.RAST.CDS.2104.
- NAD + D-Lactate <-> NADH + Pyruvate + H+ in the cytosol_0. Lactate NAD plus oxidoreductase (EC 1.1.1.28), encoded by Shewanella_baltica_S30_bc25__testmultiplegenomes.RAST.CDS.896.
- H2O + ATP + Pyruvate -> Phosphate + AMP + Phosphoenolpyruvate + 3 H+ in the cytosol_0. ATP:pyruvate,water phosphotransferase (EC 2.7.9.2), encoded by Shewanella_baltica_S30_bc25__testmultiplegenomes.RAST.CDS.1950.
- CoA + Pyruvate -> Acetyl-CoA + Formate in the cytosol_0. Acetyl-CoA:formate C-acetyltransferase (EC 2.3.1.54), encoded by Shewanella_baltica_S30_bc25__testmultiplegenomes.RAST.CDS.1686.
- H2O + Acetyl-CoA + Glyoxalate -> CoA + H+ + L-Malate in the cytosol_0. acetyl CoA glyoxylate C acetyltransferase thioester hydrolysing carboxymethyl forming (EC 2.3.3.9, 4.1.3.2), encoded by Shewanella_baltica_S30_bc25__testmultiplegenomes.RAST.CDS.1275.
- NAD + L-Malate -> NADH + CO2 + Pyruvate in the cytosol_0. S malate NAD plus oxidoreductase decarboxylating (EC 1.1.1.38, 1.1.1.39), encoded by Shewanella_baltica_S30_bc25__testmultiplegenomes.RAST.CDS.752.
- NADP + L-Malate -> NADPH + CO2 + Pyruvate in the cytosol_0. (S)-Malate:NADP+ oxidoreductase(oxaloacetate-decarboxylating) (EC 1.1.1.40), encoded by Shewanella_baltica_S30_bc25__testmultiplegenomes.RAST.CDS.4093.
- H2O + Acetylphosphate -> Phosphate + Acetate + H+ in the cytosol_0. Acetyl phosphate phosphohydrolase (EC 3.6.1.7), encoded by Shewanella_baltica_S30_bc25__testmultiplegenomes.RAST.CDS.2444 or Shewanella_baltica_S30_bc25__testmultiplegenomes.RAST.CDS.2556.